Lactobacillus johnsonii strain 770_LJOH (Tjmoutinho/Lactobacillus): Starch and sucrose metabolism
Organism: Lactobacillus johnsonii
10 reactions and 9 genes.
The model file names no subsystems; reactions are grouped by the subsystem or pathway that their identifiers have in BiGG, VMH, KEGG or MetaCyc, so a group may be only a fragment of its pathway.

reaction | equation | compartment | EC | gene rule | PMID
rxn01966_c: alpha,alpha-Trehalose:orthophosphate beta-D-glucosyltransferase | Phosphate + TRHL <-> D-Glucose + beta-D-Glucose 1-phosphate | cytosol | 2.4.1.64 | 33959_._145_._peg_._1069 | -
rxn01132_c: Maltose:phosphate 1-beta-D-glucosyltransferase | Phosphate + Maltose <-> D-Glucose + beta-D-Glucose 1-phosphate | cytosol | 2.4.1.8 | 33959_._145_._peg_._1069 | -
rxn00606_c: alpha,alpha-Trehalose-6-phosphate phosphoglucohydrolase | H2O + Trehalose 6-phosphate <-> D-Glucose + D-glucose-6-phosphate | cytosol | 3.2.1.122, 3.2.1.93 | 33959_._145_._peg_._1004 or 33959_._145_._peg_._320 | -
rxn05746_c: Maltodextrin glucosidase (maltotriose) | H2O + Amylotriose <-> D-Glucose + Maltose | cytosol | 2.4.1.8, 3.2.1.20 | 33959_._145_._peg_._1071 | -
rxn00007_c: alpha,alpha-Trehalose glucohydrolase | H2O + TRHL <-> 2 D-Glucose | cytosol | 3.2.1.28 | 33959_._145_._peg_._1697 | -
rxn00022_c: maltose glucohydrolase | H2O + Maltose -> 2 D-Glucose | cytosol | 3.2.1.20 | 33959_._145_._peg_._1071 or 33959_._145_._peg_._526 | -
rxn01967_c: beta-D-Glucose 1-phosphate 1,6-phosphomutase | beta-D-Glucose 1-phosphate <-> beta-D-Glucose 6-phosphate | cytosol | 5.4.2.6 | 33959_._145_._peg_._1068 or 33959_._145_._peg_._1068 | -
rxn00020_c: cellobiose glucohydrolase | H2O + CELB -> 2 beta-D-Glucose | cytosol | 3.2.1.21 | 33959_._145_._peg_._606 | -
rxn01215_c: 3-phospho-D-glyceroyl-phosphate:alpha-D-glucose-1-phosphate 6-phosphotransferase | H+ + Glucose-1-phosphate + 1,3-Bisphospho-D-glycerate <-> 3-Phosphoglycerate + alpha-D-glucose-1,6-biphosphate | cytosol | 2.7.1.106 | 33959_._145_._peg_._784 | -
rxn00222_c: cellobiose glucohydrolase | H2O + CELB -> 2 D-Glucose | cytosol | 3.2.1.21, 3.2.1.74 | 33959_._145_._peg_._606 | -

Genes: 33959_._145_._peg_._1071, 33959_._145_._peg_._526, 33959_._145_._peg_._1069, 33959_._145_._peg_._606, 33959_._145_._peg_._784, 33959_._145_._peg_._1068, 33959_._145_._peg_._1004, 33959_._145_._peg_._320, 33959_._145_._peg_._1697